Pathway: Nucleotide metabolism - Enterococcus faecalis Symbioflor 1
KEGG pathway efs01232
Organism: Enterococcus faecalis Symbioflor 1 (Prokaryotes > Bacteria > Bacilli > Enterococcus)
Genes are placed on KEGG's reference pathway by orthology. The organism may not use every step.
Class: Pathway map

[Deoxyribonucleotide biosynthesis, ADP/GDP/CDP/UDP => dATP/dGTP/dCTP/dUTP (module M00053, complete in this genome)]
Step 1: ADP => dADP. dADP + Thioredoxin disulfide + H2O <=> Thioredoxin + ADP (R02017, EC 1.17.4.1). Catalysed by ribonucleoside-diphosphate reductase alpha chain: nrdE (EFS1_0351); ribonucleoside-diphosphate reductase beta chain: nrdF (EFS1_0350).
Step 2: dADP <=> dATP. ATP + dADP <=> ADP + dATP (R01137, EC 2.7.4.6). Catalysed by nucleoside-diphosphate kinase: EFS1_0864.
Step 3: New starting compound: GDP => dGDP. dGDP + Thioredoxin disulfide + H2O <=> GDP + Thioredoxin (R02019, EC 1.17.4.1). Catalysed by ribonucleoside-diphosphate reductase alpha chain: nrdE; ribonucleoside-diphosphate reductase beta chain: nrdF.
Step 4: dGDP <=> dGTP. ATP + dGDP <=> ADP + dGTP (R01857, EC 2.7.4.6). Catalysed by nucleoside-diphosphate kinase: EFS1_0864.
Step 5: New starting compound: CDP => dCDP. dCDP + Thioredoxin disulfide + H2O <=> Thioredoxin + CDP (R02024, EC 1.17.4.1). Catalysed by ribonucleoside-diphosphate reductase alpha chain: nrdE; ribonucleoside-diphosphate reductase beta chain: nrdF.
Step 6: dCDP <=> dCTP. ATP + dCDP <=> ADP + dCTP (R02326, EC 2.7.4.6). Catalysed by nucleoside-diphosphate kinase: EFS1_0864.
Step 7: New starting compound: UDP <=> dUDP. dUDP + Thioredoxin disulfide + H2O <=> Thioredoxin + UDP (R02018, EC 1.17.4.1). Catalysed by ribonucleoside-diphosphate reductase alpha chain: nrdE; ribonucleoside-diphosphate reductase beta chain: nrdF.
Step 8: dUDP <=> dUTP. ATP + dUDP <=> ADP + dUTP (R02331, EC 2.7.4.6). Catalysed by nucleoside-diphosphate kinase: EFS1_0864.

[Pyrimidine deoxyribonucleotide biosynthesis, UDP => dTTP (module M00938, complete in this genome)]
Step 1: UDP <=> dUDP. Reaction R02018 (nrdE, nrdF), as in step 7 of module M00053.
Step 2: dUDP <=> dUTP. Reaction R02331 (EFS1_0864), as in step 8 of module M00053.
Step 3: dUTP => dUMP. dUTP + H2O <=> dUMP + Diphosphate (R02100, EC 3.6.1.23). Catalysed by dUTP diphosphatase: dut (EFS1_0040).
Step 4: dUMP => dTMP. dUMP + 5,10-Methylenetetrahydrofolate <=> Dihydrofolate + dTMP (R02101, EC 2.1.1.45). Catalysed by thymidylate synthase: thyA (EFS1_1332).
Step 5: dTMP => dTDP. ATP + dTMP <=> ADP + dTDP (R02094, EC 2.7.4.9). Catalysed by dTMP kinase: tmk (EFS1_2228).
Step 6: dTDP <=> dTTP. ATP + dTDP <=> ADP + dTTP (R02093, EC 2.7.4.6). Catalysed by nucleoside-diphosphate kinase: EFS1_0864.

[Guanine ribonucleotide biosynthesis, IMP => GDP,GTP (module M00050, complete in this genome)]
Step 1: IMP => Xanthosine 5'-phosphate. IMP + NAD+ + H2O <=> Xanthosine 5'-phosphate + NADH + H+ (R01130, EC 1.1.1.205). Catalysed by IMP dehydrogenase: guaB (EFS1_2694).
Step 2: Xanthosine 5'-phosphate => GMP. ATP + Xanthosine 5'-phosphate + Ammonia <=> AMP + Diphosphate + GMP (R01230, EC 6.3.5.2). Catalysed by GMP synthase (glutamine-hydrolysing): EFS1_0115. Alternatively: ATP + Xanthosine 5'-phosphate + L-Glutamine + H2O <=> AMP + Diphosphate + GMP + L-Glutamate (R01231, EC 6.3.5.2). Catalysed by GMP synthase (glutamine-hydrolysing): EFS1_0115.
Step 3: GMP <=> GDP. ATP + GMP <=> ADP + GDP (R00332, EC 2.7.4.8). Catalysed by guanylate kinase: gmk-1 (EFS1_2072), gmk-2 (EFS1_2556).
Step 4: GDP <=> GTP. ATP + GDP <=> ADP + GTP (R00330, EC 2.7.4.6). Catalysed by nucleoside-diphosphate kinase: EFS1_0864.

[Pyrimidine ribonucleotide biosynthesis, UMP => UDP/UTP,CDP/CTP (module M00052, complete in this genome)]
Step 1: UMP <=> UDP. ATP + UMP <=> ADP + UDP (R00158, EC 2.7.4.22). Catalysed by uridylate kinase: pyrH (EFS1_1925).
Step 2: UDP <=> UTP. ATP + UDP <=> ADP + UTP (R00156, EC 2.7.4.6). Catalysed by nucleoside-diphosphate kinase: EFS1_0864.
Step 3: UTP => CTP. ATP + UTP + Ammonia <=> ADP + Orthophosphate + CTP (R00571, EC 6.3.4.2). Catalysed by CTP synthase: pyrG (EFS1_0974). Alternatively: ATP + UTP + L-Glutamine + H2O <=> ADP + Orthophosphate + CTP + L-Glutamate (R00573, EC 6.3.4.2). Catalysed by CTP synthase: pyrG.
Step 4: CTP <=> CDP. ATP + CDP <=> ADP + CTP (R00570, EC 2.7.4.6). Catalysed by nucleoside-diphosphate kinase: EFS1_0864.

[Adenine ribonucleotide biosynthesis, IMP => ADP,ATP (module M00049, complete in this genome)]
Step 1: IMP => N6-(1,2-Dicarboxyethyl)-AMP. GTP + IMP + L-Aspartate <=> GDP + Orthophosphate + N6-(1,2-Dicarboxyethyl)-AMP (R01135, EC 6.3.4.4). Catalysed by adenylosuccinate synthase: purA (EFS1_0013).
Step 2: N6-(1,2-Dicarboxyethyl)-AMP => AMP. N6-(1,2-Dicarboxyethyl)-AMP <=> Fumarate + AMP (R01083, EC 4.3.2.2). Catalysed by adenylosuccinate lyase: purB (EFS1_1894).
Step 3: AMP <=> ADP. ATP + AMP <=> 2 ADP (R00127, EC 2.7.4.3). Catalysed by adenylate kinase: adk (EFS1_0170).
Step 4: ADP <=> ATP. ATP + NDP <=> ADP + Nucleoside triphosphate (R00331, EC 2.7.4.6). Catalysed by nucleoside-diphosphate kinase: EFS1_0864.

[Guanine ribonucleotide degradation, GMP => Urate (module M00959, partly present)]
Step 1: GMP => Guanosine. Reaction R01227. No gene is listed for this step.
Step 2: Guanosine <=> Guanine. Guanosine + Orthophosphate <=> Guanine + alpha-D-Ribose 1-phosphate (R02147, EC 2.4.2.1). Catalysed by purine-nucleoside phosphorylase: EFS1_0131; purine-nucleoside phosphorylase: EFS1_0132.
Step 3: Guanine => Xanthine. Guanine + H2O <=> Xanthine + Ammonia (R01676, EC 3.5.4.3). Catalysed by guanine deaminase: EFS1_1956.
Step 4: Xanthine => Urate. Reaction R02103 or R02107. No gene is listed for this step.

[Further reactions]
- Adenosine => Inosine. Adenosine + H2O <=> Inosine + Ammonia (R01560, EC 3.5.4.4). Catalysed by adenosine deaminase: add (EFS1_0119).
- Inosine <=> Hypoxanthine. Inosine + Orthophosphate <=> Hypoxanthine + alpha-D-Ribose 1-phosphate (R01863, EC 2.4.2.1). Catalysed by purine-nucleoside phosphorylase: EFS1_0131; purine-nucleoside phosphorylase: EFS1_0132.
- Adenine <=> AMP. AMP + Diphosphate <=> Adenine + 5-Phospho-alpha-D-ribose 1-diphosphate (R00190, EC 2.4.2.7). Catalysed by adenine phosphoribosyltransferase: apt (EFS1_1444).
- Adenine => Hypoxanthine. Adenine + H2O <=> Hypoxanthine + Ammonia (R01244, EC 3.5.4.2). Catalysed by adenine deaminase: adeC (EFS1_1046).
- Hypoxanthine => IMP. IMP + Diphosphate <=> Hypoxanthine + 5-Phospho-alpha-D-ribose 1-diphosphate (R01132, EC 2.4.2.8). Catalysed by hypoxanthine phosphoribosyltransferase: hpt (EFS1_0204).
- GMP => IMP. IMP + Ammonia + NADP+ <=> GMP + NADPH + H+ (R01134, EC 1.7.1.7). Catalysed by GMP reductase: guaC (EFS1_1954).
- dGTP => Deoxyguanosine. dGTP + H2O <=> Deoxyguanosine + Triphosphate (R01856, EC 3.1.5.1). Catalysed by dGTPase: EFS1_1682.
- Deoxyguanosine <=> Guanine. Deoxyguanosine + Orthophosphate <=> Guanine + 2-Deoxy-D-ribose 1-phosphate (R01969, EC 2.4.2.1). Catalysed by purine-nucleoside phosphorylase: EFS1_0131; purine-nucleoside phosphorylase: EFS1_0132.
- Guanine => GMP. GMP + Diphosphate <=> Guanine + 5-Phospho-alpha-D-ribose 1-diphosphate (R01229, EC 2.4.2.22, 2.4.2.8). Catalysed by hypoxanthine phosphoribosyltransferase: hpt; xanthine phosphoribosyltransferase: xpt (EFS1_1897).
- dGMP <=> dGDP. ATP + dGMP <=> ADP + dGDP (R02090, EC 2.7.4.8). Catalysed by guanylate kinase: gmk-1, gmk-2.
- Cytosine => Uracil. Cytosine + H2O <=> Uracil + Ammonia (R00974, EC 3.5.4.1). Catalysed by cytosine/creatinine deaminase: EFS1_0273.
- Uracil => UMP. UMP + Diphosphate <=> Uracil + 5-Phospho-alpha-D-ribose 1-diphosphate (R00966, EC 2.4.2.9). Catalysed by uracil phosphoribosyltransferase: upp (EFS1_2029); pyrimidine operon attenuation protein / uracil phosphoribosyltransferase: pyrR (EFS1_1476).
- Uridine => UMP. ATP + Uridine <=> ADP + UMP (R00964, EC 2.7.1.48). Catalysed by uridine kinase: udk (EFS1_0653).
- Uridine => UMP. GTP + Uridine <=> GDP + UMP (R00968, EC 2.7.1.48). Catalysed by uridine kinase: udk.
- Uridine <=> Uracil. Uridine + Orthophosphate <=> Uracil + alpha-D-Ribose 1-phosphate (R01876, EC 2.4.2.2). Catalysed by pyrimidine-nucleoside phosphorylase: pdp (EFS1_0121).
- Cytidine => CMP. ATP + Cytidine <=> ADP + CMP (R00513, EC 2.7.1.48). Catalysed by uridine kinase: udk.
- CMP <=> CDP. ATP + CMP <=> ADP + CDP (R00512, EC 2.7.4.25). Catalysed by CMP/dCMP kinase: cmk (EFS1_1304).
- Cytidine => CMP. GTP + Cytidine <=> GDP + CMP (R00517, EC 2.7.1.48). Catalysed by uridine kinase: udk.
- Cytidine => Uridine. Cytidine + H2O <=> Uridine + Ammonia (R01878, EC 3.5.4.5). Catalysed by cytidine deaminase: cdd (EFS1_0123), EFS1_0514.
- Cytidine <=> Cytosine. Cytidine + Orthophosphate <=> Cytosine + alpha-D-Ribose 1-phosphate (R02296, EC 2.4.2.2). Catalysed by pyrimidine-nucleoside phosphorylase: pdp.
- dCMP => dUMP. dCMP + H2O <=> dUMP + Ammonia (R01663, EC 3.5.4.12). Catalysed by dCMP deaminase: EFS1_1973.
- dUMP => dUDP. ATP + dUMP <=> ADP + dUDP (R02098, EC 2.7.4.9). Catalysed by dTMP kinase: tmk.
- Deoxyuridine => dUMP. ATP + Deoxyuridine <=> ADP + dUMP (R02099, EC 2.7.1.21). Catalysed by thymidine kinase: tdk (EFS1_2034).
- dCMP <=> dCDP. ATP + dCMP <=> ADP + dCDP (R01665, EC 2.7.4.25). Catalysed by CMP/dCMP kinase: cmk.
- Deoxycytidine => Deoxyuridine. Deoxycytidine + H2O <=> Deoxyuridine + Ammonia (R02485, EC 3.5.4.5). Catalysed by cytidine deaminase: cdd, EFS1_0514.
- Thymidine => dTMP. ATP + Thymidine <=> ADP + dTMP (R01567, EC 2.7.1.21). Catalysed by thymidine kinase: tdk.
- Thymidine <=> Thymine. Thymidine + Orthophosphate <=> Thymine + 2-Deoxy-D-ribose 1-phosphate (R01570, EC 2.4.2.2). Catalysed by pyrimidine-nucleoside phosphorylase: pdp.
- dTTP => dTMP. dTTP + H2O <=> dTMP + Diphosphate (R11323, EC 3.6.1.-). Catalysed by nucleoside triphosphate pyrophosphatase: EFS1_2589.
- Adenosine <=> Adenine. Adenosine + Orthophosphate <=> Adenine + alpha-D-Ribose 1-phosphate (R01561, EC 2.4.2.1). Catalysed by purine-nucleoside phosphorylase: EFS1_0131; purine-nucleoside phosphorylase: EFS1_0132.
- Xanthine => Xanthosine 5'-phosphate. Xanthosine 5'-phosphate + Diphosphate <=> Xanthine + 5-Phospho-alpha-D-ribose 1-diphosphate (R02142, EC 2.4.2.22, 2.4.2.8). Catalysed by hypoxanthine phosphoribosyltransferase: hpt; xanthine phosphoribosyltransferase: xpt.
- Xanthosine <=> Xanthine. Xanthosine + Orthophosphate <=> Xanthine + alpha-D-Ribose 1-phosphate (R02297, EC 2.4.2.1). Catalysed by purine-nucleoside phosphorylase: EFS1_0131; purine-nucleoside phosphorylase: EFS1_0132.
- ATP => dATP. ATP + Formate <=> dATP + CO2 + H2O (R11634, EC 1.1.98.6). Catalysed by ribonucleoside-triphosphate reductase (formate): nrdD (EFS1_2218).
- GTP => dGTP. GTP + Formate <=> dGTP + CO2 + H2O (R11633, EC 1.1.98.6). Catalysed by ribonucleoside-triphosphate reductase (formate): nrdD.
- UTP => UMP. UTP + H2O <=> UMP + Diphosphate (R00662, EC 3.6.1.-). Catalysed by nucleoside triphosphate pyrophosphatase: EFS1_2589.
- UTP => dUTP. UTP + Formate <=> dUTP + CO2 + H2O (R11635, EC 1.1.98.6). Catalysed by ribonucleoside-triphosphate reductase (formate): nrdD.
- CTP => CMP. CTP + H2O <=> CMP + Diphosphate (R00515, EC 3.6.1.-). Catalysed by nucleoside triphosphate pyrophosphatase: EFS1_2589.
- CTP => dCTP. CTP + Formate <=> dCTP + CO2 + H2O (R11636, EC 1.1.98.6). Catalysed by ribonucleoside-triphosphate reductase (formate): nrdD.
- XTP => Xanthosine 5'-phosphate. XTP + H2O <=> Xanthosine 5'-phosphate + Diphosphate (R02720, EC 3.6.1.66). Catalysed by XTP/dITP diphosphohydrolase: EFS1_2671.
- dIDP <=> dITP. ATP + dIDP <=> ADP + dITP (R03530, EC 2.7.4.6). Catalysed by nucleoside-diphosphate kinase: EFS1_0864.
- dITP => 2'-Deoxyinosine 5'-phosphate. dITP + H2O <=> 2'-Deoxyinosine 5'-phosphate + Diphosphate (R03531, EC 3.6.1.66). Catalysed by XTP/dITP diphosphohydrolase: EFS1_2671.
- Deoxyinosine <=> Hypoxanthine. Deoxyinosine + Orthophosphate <=> Hypoxanthine + 2-Deoxy-D-ribose 1-phosphate (R02748, EC 2.4.2.1). Catalysed by purine-nucleoside phosphorylase: EFS1_0131; purine-nucleoside phosphorylase: EFS1_0132.
- IDP <=> ITP. ATP + IDP <=> ADP + ITP (R00722, EC 2.7.4.6). Catalysed by nucleoside-diphosphate kinase: EFS1_0864.
- dAMP <=> dADP. ATP + dAMP <=> ADP + dADP (R01547, EC 2.7.4.3). Catalysed by adenylate kinase: adk.
- Deoxyadenosine => Deoxyinosine. Deoxyadenosine + H2O <=> Deoxyinosine + Ammonia (R02556, EC 3.5.4.4). Catalysed by adenosine deaminase: add.
- Deoxyadenosine <=> Adenine. Deoxyadenosine + Orthophosphate <=> Adenine + 2-Deoxy-D-ribose 1-phosphate (R02557, EC 2.4.2.1). Catalysed by purine-nucleoside phosphorylase: EFS1_0131; purine-nucleoside phosphorylase: EFS1_0132.

[Modules complete in this genome]
- Adenine ribonucleotide biosynthesis, IMP => ADP,ATP (M00049)
- Guanine ribonucleotide biosynthesis, IMP => GDP,GTP (M00050)
- Pyrimidine ribonucleotide biosynthesis, UMP => UDP/UTP,CDP/CTP (M00052)
- Deoxyribonucleotide biosynthesis, ADP/GDP/CDP/UDP => dATP/dGTP/dCTP/dUTP (M00053)
- Pyrimidine deoxyribonucleotide biosynthesis, UDP => dTTP (M00938)
